Glycolysis/gluconeogenesis in Lactobacillus agilis DSM 20509
Subsystem of AGORA2 Lactobacillus agilis DSM 20509, a genome-scale metabolic model of Lactobacillus agilis DSM 20509, version 2.01. It holds 30 reactions and 32 genes.
Reactions are grouped by the subsystem they have in other AGORA2 strains.

- H2O + Salicin 6-phosphate => 2-(Hydroxymethyl)phenol + D-Glucose 6-phosphate in the cytoplasm. 6-phospho-beta-glucosidase (EC 3.2.1.86), encoded by FC14_RS07565 or FC14_RS00305 or FC14_RS01650 or FC14_RS01810 or FC14_RS03110. MetaNetX MNXR68225.
- D-Glucose 6-phosphate <=> beta-D-glucose 6-phosphate in the cytoplasm. alpha-D-Glucose 6-phosphate ketol-isomerase (EC 5.3.1.9), encoded by FC14_RS02365. MetaNetX MNXR69084.
- beta-D-glucose 6-phosphate <=> D-Fructose 6-phosphate in the cytoplasm. beta-D-Glucose 6-phosphate ketol-isomerase (EC 5.3.1.9), encoded by FC14_RS02365. MetaNetX MNXR82946.
- ATP + D-Fructose 6-phosphate => ADP + D-Fructose 1,6-bisphosphate + H+ in the cytoplasm. Phosphofructokinase (EC 2.7.1.11), encoded by FC14_RS04190. MetaNetX MNXR102507.
- D-Fructose 1,6-bisphosphate <=> Dihydroxyacetone phosphate + Glyceraldehyde 3-phosphate in the cytoplasm. Fructose-Bisphosphate Aldolase (EC 4.1.2.13), encoded by FC14_RS02620 or FC14_RS02285. Rhea 14732; KEGG R01068; MetaNetX MNXR99459.
- Dihydroxyacetone phosphate <=> Glyceraldehyde 3-phosphate in the cytoplasm. Triose-Phosphate Isomerase (EC 5.3.1.1), encoded by FC14_RS07715. KEGG R01015; MetaNetX MNXR104918.
- Glyceraldehyde 3-phosphate + NAD+ + phosphate <=> 3-Phospho-D-glyceroyl phosphate + H+ + NADH in the cytoplasm. Glyceraldehyde-3-Phosphate Dehydrogenase (EC 1.2.1.12, 1.2.1.59), encoded by FC14_RS07705. Rhea 10303; KEGG R01061; MetaNetX MNXR100040.
- 3-Phospho-D-glycerate + ATP <=> 3-Phospho-D-glyceroyl phosphate + ADP in the cytoplasm. Phosphoglycerate Kinase (EC 2.7.2.3), encoded by FC14_RS07710. Rhea 14804; KEGG R01512; MetaNetX MNXR102538.
- D-Fructose 1,6-bisphosphate + H2O => D-Fructose 6-phosphate + phosphate in the cytoplasm. Fructose-Bisphosphatase (EC 3.1.3.11), encoded by FC14_RS00170. MetaNetX MNXR99465.
- D-Glucose 6-phosphate <=> D-Fructose 6-phosphate in the cytoplasm. Glucose-6-Phosphate Isomerase (EC 5.3.1.9), encoded by FC14_RS02365. MetaNetX MNXR102535.
- beta D-Glucose 1-phosphate <=> beta-D-glucose 6-phosphate in the cytoplasm. phosphoglucomutase (EC 5.4.2.2), encoded by FC14_RS07430 or FC14_RS03290. MetaNetX MNXR6562.
- D-Glucose 1-phosphate <=> D-Glucose 6-phosphate in the cytoplasm. Phosphoglucomutase (EC 5.4.2.2, 5.4.2.5, 5.4.2.8), no gene assigned. KEGG R08639; MetaNetX MNXR102548.
- H2O + Salicin 6-phosphate => 2-(Hydroxymethyl)phenol + beta-D-glucose 6-phosphate in the cytoplasm. Salicin 6 phosphate glucohydrolase (EC 3.2.1.86), encoded by FC14_RS01810 or FC14_RS01650 or FC14_RS00305 or FC14_RS03110 or FC14_RS07565. MetaNetX MNXR54928.
- Arbutin 6-phosphate + H2O => D-Glucose 6-phosphate + Hydroquinone in the cytoplasm. Arbutin 6-phosphate glucohydrolase (EC 3.2.1.86), encoded by FC14_RS07565 or FC14_RS03110 or FC14_RS01650 or FC14_RS01810 or FC14_RS00305. MetaNetX MNXR80352.
- Arbutin 6-phosphate + H2O => beta-D-glucose 6-phosphate + Hydroquinone in the cytoplasm. Arbutin 6-phosphate glucohydrolase (EC 3.2.1.86), encoded by FC14_RS07565 or FC14_RS03110 or FC14_RS00305 or FC14_RS01810 or FC14_RS01650. MetaNetX MNXR79708.
- Acetate + ATP + CoA => Acetyl-CoA + AMP + Diphosphate in the cytoplasm. Acetyl Coenzyme A Synthetase (EC 6.2.1.1), no gene assigned. Rhea 23179; KEGG R00235; MetaNetX MNXR95413.
- S-Acetyldihydrolipoamide + CoA <=> Acetyl-CoA + dihydrolipoamide in the cytoplasm. pyruvate dehydrogenase (dihydrolipoamide) reversible (EC 2.3.1.12), encoded by FC14_RS06170. MetaNetX MNXR55828.
- dihydrolipoamide + NAD+ => H+ + lipoamide + NADH in the cytoplasm. pyruvate dehydrogenase (dihydrolipoamide dehydrogenase) (EC 1.8.1.4), encoded by FC14_RS06175. MetaNetX MNXR55548.
- Ethanol + NAD+ <=> Acetaldehyde + H+ + NADH in the cytoplasm. alcohol dehydrogenase (ethanol) (EC 1.1.1.1, 1.1.1.71), encoded by FC14_RS01830 or FC14_RS07510 or FC14_RS00085. Rhea 25293; KEGG R00754; MetaNetX MNXR95725.
- 6-Phospho-beta-D-glucosyl-(1,4)-D-glucose + H2O => D-Glucose 6-phosphate + D-glucose in the cytoplasm. 6-phospho-beta-glucosidase (EC 3.2.1.86), encoded by FC14_RS01650 or FC14_RS01810 or FC14_RS00305 or FC14_RS03110 or FC14_RS07565. MetaNetX MNXR93692.
- beta D-glucose <=> D-glucose in the cytoplasm. aldose 1-epimerase (glucose), reversible (EC 5.1.3.3), encoded by FC14_RS03790. MetaNetX MNXR93728.
- ATP + D-glucose => ADP + D-Glucose 6-phosphate + H+ in the cytoplasm. Hexokinase (D-Glucose:ATP) (EC 2.7.1.1, 2.7.1.2), encoded by FC14_RS06970. Rhea 17828; KEGG R00299; MetaNetX MNXR100612.
- D-Glycerate 2-phosphate <=> H2O + Phosphoenolpyruvate in the cytoplasm. Enolase (EC 4.2.1.11), encoded by FC14_RS07720. Rhea 10167; KEGG R00658; MetaNetX MNXR97932.
- ADP + H+ + Phosphoenolpyruvate => ATP + Pyruvate in the cytoplasm. Pyruvate Kinase (EC 2.7.1.40), encoded by FC14_RS04195. Rhea 18160; KEGG R00200; MetaNetX MNXR103371.
- L-lactate + NAD+ <=> H+ + NADH + Pyruvate in the cytoplasm. L-Lactate Dehydrogenase (EC 1.1.1.27), encoded by FC14_RS02560 or FC14_RS00930. Rhea 23447; KEGG R00703; MetaNetX MNXR101040.
- ATP + D-Fructose 1-phosphate => ADP + D-Fructose 1,6-bisphosphate + H+ in the cytoplasm. fructose-1-phosphate kinase (EC 2.7.1.56), encoded by FC14_RS06210 and unknown gene. MetaNetX MNXR2301.
- ATP + D-Glucose 1-phosphate + H+ => ADP alpha-D-glucoside(2-) + Diphosphate in the cytoplasm. glucose-1-phosphate adenylyltransferase (EC 2.7.7.27), encoded by FC14_RS01535 and FC14_RS01540. MetaNetX MNXR33815.
- ATP + beta D-glucose => ADP + beta-D-glucose 6-phosphate + H+ in the cytoplasm. ATPD-glucose 6-phosphotransferase (EC 2.7.1.1), encoded by FC14_RS06970. MetaNetX MNXR5673.
- ATP + D-Tagatose 6-phosphate => ADP + H+ + D-Tagatose 1,6-biphosphate in the cytoplasm. Phosphofructokinase (EC 2.7.1.11), encoded by (FC14_RS06210 and unknown gene) or FC14_RS04190. MetaNetX MNXR4173.
- D-Glycerate 2-phosphate <=> 3-Phospho-D-glycerate in the cytoplasm. Phosphoglycerate Mutase (EC 5.4.2.1, 5.4.2.11, 5.4.2.12), encoded by FC14_RS01360 or FC14_RS03815 or FC14_RS03760. Rhea 15904; KEGG R01518; MetaNetX MNXR102547.